1234_or_mb1_mdr_rdr_dp_mb2_lib_bz_fix (JorgeAEP/JorgeEspejel_MasterThesis): Nucleotide Metabolism
Organism: an organism or community that the file does not name
8 reactions and 6 genes.
The model file names no subsystems; reactions are grouped by the subsystem or pathway that their identifiers have in BiGG, VMH, KEGG or MetaCyc, so a group may be only a fragment of its pathway.

reaction | equation | compartment | EC | gene rule | PMID
Adenylate kinase (Inorganic triphosphate) | AMP + Inorganic triphosphate <-> ADP + Diphosphate | cytosol | 2.7.4.3 | ECPGAH_04428 | -
NCAIR synthetase and NCAIR mutase | 5-amino-1-(5-phospho-D-ribosyl)imidazole + ATP + Bicarbonate -> 5-amino-1-(5-phospho-D-ribosyl)imidazole-4-carboxylate + ADP + H+ + Phosphate | cytosol | - | ECPGAH_02791 | -
CTP synthase  NH3 | ATP + Ammonium + UTP -> ADP + CTP + 2 H+ + Phosphate | cytosol | 6.3.4.2 | ECPGAH_03942 | -
Cytidylate kinase (dCMP,dGTP) | Cytidine + DGTP <-> CMP + DGDP + H+ | cytosol | - | - | -
Dihydoorotic acid dehydrogenase NAD | (S)-Dihydroorotate + NAD+ -> H+ + NADH + Orotate | cytosol | - | ECPGAH_03872 | -
Deoxyribokinase | ATP + Deoxyribose -> 2-Deoxy-D-ribose 5-phosphate + ADP + H+ | cytosol | - | ECPGAH_04868 | -
5-Methylcytosine aminohydrolase | 5-Methylcytosine + H2O + H+ -> Ammonium + Thymine | cytosol | 3.5.4.1 | ECPGAH_00861 | -
Purine-nucleoside phosphorylase (Deoxyinosine) | Deoxyinosine + Phosphate <-> 2-Deoxy-D-ribose 1-phosphate + Hypoxanthine | cytosol | - | - | -

Genes: ECPGAH_04428, ECPGAH_02791, ECPGAH_03942, ECPGAH_03872, ECPGAH_04868, ECPGAH_00861